One subsystem of Lactobacillus johnsonii FI9785 (Tjmoutinho/Lactobacillus), a genome-scale metabolic model of Lactobacillus johnsonii FI9785: 36 reactions and 24 genes.
The model file names no subsystems; reactions are grouped by the subsystem or pathway that their identifiers have in BiGG, VMH, KEGG or MetaCyc, so a group may be only a fragment of its pathway.

1. ATP phosphohydrolase (protein-secreting), EC 3.6.1.15, 3.6.1.3, 3.6.1.5
   H2O + ATP -> ADP + Phosphate + H+  (cytosol)
   Genes: 633699_._4_._peg_._1539

2. guanosine-3',5'-bis(diphosphate) 3'-diphosphohydrolase, EC 3.1.7.2
   H2O + Guanosine 3',5'-bis(diphosphate) -> PPi + GDP  (cytosol)
   Genes: 633699_._4_._peg_._799

3. ATP:AMP phosphotransferase, EC 2.7.4.3
   ATP + AMP + H+ <-> 2 ADP  (cytosol)
   Genes: 633699_._4_._peg_._315

4. 2'-Deoxyguanosine 5'-triphosphate:oxydized-thioredoxin 2'-oxidoreductase, EC 1.17.4.2
   GTP + trdrd -> H2O + dGTP + trdox  (cytosol)
   Genes: 633699_._4_._peg_._144

5. ATP:deoxyguanosine 5'-phosphotransferase, EC 2.7.1.113
   ATP + Deoxyguanosine <-> ADP + H+ + dGMP  (cytosol)
   Genes: ((633699_._4_._peg_._1708 or 633699_._4_._peg_._1709) and (633699_._4_._peg_._1708 or 633699_._4_._peg_._1709)) or (633699_._4_._peg_._1708 or 633699_._4_._peg_._1709)

6. ATP:(d)GMP phosphotransferase, EC 2.7.4.12, 2.7.4.8
   ATP + H+ + dGMP <-> ADP + dGDP  (cytosol)
   Genes: 633699_._4_._peg_._653 or 633699_._4_._peg_._653

7. Adenosine ribohydrolase, EC 3.2.2.1, 3.2.2.7, 3.2.2.8
   H2O + Adenosine <-> D-Ribose + Adenine  (cytosol)
   Genes: 633699_._4_._peg_._1067

8. Xanthosine ribohydrolase, EC 3.2.2.1, 3.2.2.8
   H2O + Xanthosine <-> D-Ribose + XAN  (cytosol)
   Genes: 633699_._4_._peg_._1067

9. Inosine ribohydrolase, EC 3.2.2.1, 3.2.2.2, 3.2.2.8
   H2O + Inosine <-> D-Ribose + HYXN  (cytosol)
   Genes: 633699_._4_._peg_._1067

10. Guanosine ribohydrolase, EC 3.2.2.1, 3.2.2.8
   H2O + Guanosine <-> D-Ribose + Guanine  (cytosol)
   Genes: 633699_._4_._peg_._1067

11. GMP:diphosphate 5-phospho-alpha-D-ribosyltransferase, EC 2.4.2.22, 2.4.2.7, 2.4.2.8
   PRPP + Guanine -> PPi + H+ + GMP  (cytosol)
   Genes: 633699_._4_._peg_._474 or 633699_._4_._peg_._594

12. inosine-5'-phosphate:NADP+ oxidoreductase (aminating), EC 1.6.6.8, 1.7.1.7
   NADPH + 2 H+ + GMP -> NADP + NH3 + IMP  (cytosol)
   Genes: 633699_._4_._peg_._399

13. IMP:L-aspartate ligase (GDP-forming), EC 6.3.4.4
   GTP + L-Aspartate + IMP -> Phosphate + GDP + 2 H+ + Adenylosuccinate  (cytosol)
   Genes: 633699_._4_._peg_._400

14. N6-(1,2-dicarboxyethyl)AMP AMP-lyase (fumarate-forming), EC 4.3.2.2
   Adenylosuccinate <-> AMP + Fumarate  (cytosol)
   Genes: 633699_._4_._peg_._401 or 633699_._4_._peg_._401

15. 1-(5'-Phosphoribosyl)-5-amino-4-(N-succinocarboxamide)-imidazole AMP-lyase, EC 4.3.2.2
   SAICAR <-> H+ + Fumarate + AICAR  (cytosol)
   Genes: 633699_._4_._peg_._401 or 633699_._4_._peg_._401

16. IMP:NAD+ oxidoreductase, EC 1.1.1.205
   H2O + NAD + IMP <-> NADH + H+ + XMP  (cytosol)
   Genes: 633699_._4_._peg_._46

17. Xanthosine-5'-phosphate:L-glutamine amido-ligase (AMP-forming), EC 6.3.5.2
   H2O + ATP + L-Glutamine + XMP -> PPi + AMP + L-Glutamate + 3 H+ + GMP  (cytosol)

18. ATP:GMP phosphotransferase, EC 2.7.4.8
   ATP + H+ + GMP <-> ADP + GDP  (cytosol)
   Genes: 633699_._4_._peg_._653 or 633699_._4_._peg_._653

19. Guanine aminohydrolase, EC 3.5.4.3
   H2O + H+ + Guanine -> NH3 + XAN  (cytosol)
   Genes: 633699_._4_._peg_._1363

20. XMP:pyrophosphate phosphoribosyltransferase, EC 2.4.2.22, 2.4.2.8
   PRPP + XAN -> PPi + H+ + XMP  (cytosol)
   Genes: (633699_._4_._peg_._474 or 633699_._4_._peg_._594) or 633699_._4_._peg_._240

21. IMP:diphosphate phospho-D-ribosyltransferase, EC 2.4.2.8
   PRPP + HYXN -> PPi + H+ + IMP  (cytosol)
   Genes: 633699_._4_._peg_._474 or 633699_._4_._peg_._594

22. AMP:diphosphate phospho-D-ribosyltransferase, EC 2.4.2.7, 2.4.2.8
   PRPP + Adenine -> PPi + AMP + H+  (cytosol)
   Genes: 633699_._4_._peg_._723

23. ADPribose ribophosphohydrolase, EC 3.6.1.-, 3.6.1.13, 3.6.1.21
   H2O + ADPribose -> AMP + 2 H+ + ribose-5-phosphate  (cytosol)
   Genes: 633699_._4_._peg_._1150

24. ATP:deoxyadenosine 5'-phosphotransferase, EC 2.7.1.76
   ATP + Deoxyadenosine <-> ADP + H+ + dAMP  (cytosol)
   Genes: (633699_._4_._peg_._1708 or 633699_._4_._peg_._1709) and (633699_._4_._peg_._1708 or 633699_._4_._peg_._1709)

25. ATP:dAMP phosphotransferase, EC 2.7.4.11, 2.7.4.3
   ATP + H+ + dAMP <-> ADP + dADP  (cytosol)
   Genes: 633699_._4_._peg_._315

26. 2'-Deoxyadenosine 5'-diphosphate:oxidized-thioredoxin 2'-oxidoreductase, EC 1.17.4.1
   ADP + trdrd -> H2O + dADP + trdox  (cytosol)
   Genes: 633699_._4_._peg_._1562

27. ATP:GTP 3'-diphosphotransferase, EC 2.7.6.5
   ATP + GTP <-> AMP + 2 H+ + Guanosine 5'-triphosphate,3'-diphosphate  (cytosol)
   Genes: 633699_._4_._peg_._799 or (633699_._4_._peg_._1308 or 633699_._4_._peg_._611)

28. 2',3'-Cyclic AMP 3'-nucleotidohydrolase, EC 3.1.4.16
   H2O + 2',3'-Cyclic AMP -> H+ + 3'-AMP  (cytosol)
   Genes: 633699_._4_._peg_._1059

29. 2',3'-Cyclic GMP 3'-nucleotidohydrolase, EC 3.1.4.16
   H2O + 2',3'-Cyclic GMP -> H+ + Gp  (cytosol)
   Genes: 633699_._4_._peg_._1059

30. ATP:adenosine 5'-phosphotransferase, EC 2.7.1.20, 2.7.1.74
   ATP + Adenosine <-> ADP + AMP + H+  (cytosol)
   Genes: 633699_._4_._peg_._1373

31. 2'-Deoxyguanosine 5'-diphosphate:oxidized-thioredoxin 2'-oxidoreductase, EC 1.17.4.1
   GDP + trdrd -> H2O + dGDP + trdox  (cytosol)
   Genes: 633699_._4_._peg_._1562

32. 5-Hydroxyisourate amidohydrolase, EC 3.5.2.17
   H2O + 5-Hydroxyisourate -> H+ + 5-Hydroxy-2-oxo-4-ureido-2,5-dihydro-1H-imidazole-5-carboxylate  (cytosol)
   Genes: 633699_._4_._peg_._848

33. rxn04457
   5-Hydroxy-2-oxo-4-ureido-2,5-dihydro-1H-imidazole-5-carboxylate -> CO2 + (R)-Allantoin  (cytosol)

34. Deoxyadenosine aminohydrolase, EC 3.5.4.4
   H2O + H+ + Deoxyadenosine -> NH3 + Deoxyinosine  (cytosol)
   Genes: 633699_._4_._peg_._1363

35. Adenosine aminohydrolase, EC 3.5.4.4
   H2O + H+ + Adenosine -> NH3 + Inosine  (cytosol)
   Genes: 633699_._4_._peg_._1363

36. 2'-Deoxyadenosine 5'-triphosphate:oxydized-thioredoxin 2'-oxidoreductase, EC 1.17.4.2
   ATP + trdrd -> H2O + dATP + trdox  (cytosol)
   Genes: 633699_._4_._peg_._144

Genes: 633699_._4_._peg_._474, 633699_._4_._peg_._594, 633699_._4_._peg_._1539, 633699_._4_._peg_._401, 633699_._4_._peg_._799, 633699_._4_._peg_._399, 633699_._4_._peg_._315, 633699_._4_._peg_._144, 633699_._4_._peg_._1708, 633699_._4_._peg_._1709, 633699_._4_._peg_._1067, 633699_._4_._peg_._723, 633699_._4_._peg_._400, 633699_._4_._peg_._653, 633699_._4_._peg_._240, 633699_._4_._peg_._1150, 633699_._4_._peg_._1562, 633699_._4_._peg_._1308, 633699_._4_._peg_._611, 633699_._4_._peg_._1059, 633699_._4_._peg_._46, 633699_._4_._peg_._1373, 633699_._4_._peg_._848, 633699_._4_._peg_._1363

Subsystem: Purine metabolism